FNEB7-bin-3_model_KBase_model (celawson87/reverseEcology): Fatty Acid Degradation
Organism: an organism or community that the file does not name
5 reactions and 19 genes.
The model file names no subsystems; reactions are grouped by the subsystem or pathway that their identifiers have in BiGG, VMH, KEGG or MetaCyc, so a group may be only a fragment of its pathway.

- NAD + (S)-3-Hydroxybutyryl-CoA <=> NADH + H+ + Acetoacetyl-CoA in the cytosol_0. (S)-3-Hydroxybutanoyl-CoA:NAD+ oxidoreductase (EC 1.1.1.211, 1.1.1.35), encoded by ((FNEB7-bin-3.genome.CDS.6409)) or ((FNEB7-bin-3.genome.CDS.6409)).
- 2 Acetyl-CoA <=> CoA + Acetoacetyl-CoA in the cytosol_0. Acetyl-CoA:acetyl-CoA C-acetyltransferase (EC 2.3.1.9), encoded by ((FNEB7-bin-3.genome.CDS.6410 or FNEB7-bin-3.genome.CDS.5270 or FNEB7-bin-3.genome.CDS.5281 or FNEB7-bin-3.genome.CDS.4075 or FNEB7-bin-3.genome.CDS.4397)) or ((FNEB7-bin-3.genome.CDS.5270 or FNEB7-bin-3.genome.CDS.4875 or FNEB7-bin-3.genome.CDS.5281 or FNEB7-bin-3.genome.CDS.4397)).
- NAD + 1-Alcohol <=> NADH + H+ + RCHO in the cytosol_0. primary_alcohol:NAD+ oxidoreductase (EC 1.1.1.1, 1.1.1.71), encoded by FNEB7-bin-3.genome.CDS.7057 or FNEB7-bin-3.genome.CDS.6332 or FNEB7-bin-3.genome.CDS.4366 or FNEB7-bin-3.genome.CDS.7273 or FNEB7-bin-3.genome.CDS.6475.
- (S)-3-Hydroxybutyryl-CoA <=> H2O + Crotonyl-CoA in the cytosol_0. (S)-3-Hydroxybutanoyl-CoA hydro-lyase (EC 4.2.1.-, 4.2.1.17, 4.2.1.55), encoded by FNEB7-bin-3.genome.CDS.7332 or FNEB7-bin-3.genome.CDS.4264 or FNEB7-bin-3.genome.CDS.5149 or FNEB7-bin-3.genome.CDS.5864 or FNEB7-bin-3.genome.CDS.6689.
- Crotonyl-CoA + FADH2 => FAD + H+ + Butyryl-CoA in the cytosol_0. Butanoyl-CoA:oxygen 2-oxidoreductase (EC 1.3.3.6, 1.3.8.1, 1.3.99.-), encoded by FNEB7-bin-3.genome.CDS.5144 or FNEB7-bin-3.genome.CDS.6018.